One subsystem of Model Exported from COBRA Toolbox (emilpaulitz/PCM), a genome-scale metabolic model of an organism or community that the file does not name: 5 reactions and 8 genes.

1. Phosphoglucomutase, EC 5.4.2.2
   beta-D-glucose 6-phosphate <-> Glucose 1-phosphate  (chloroplast)
   Genes: ATYo_0_5G50690

2. G1P adenylyltransferase, EC 2.7.7.27
   Adenosine 5-triphosphate + H+, proton + Glucose 1-phosphate -> Diphosphate, Pyrophosphate + ADP-Glucose  (chloroplast)
   Genes: (ATYo_0_1G14560 and ATYo_0_2G21240) or (ATYo_0_1G14560 and ATYo_0_5G26790) or (ATYo_0_2G21240 and ATYo_0_5G47340) or (ATYo_0_5G26790 and ATYo_0_5G47340) or (ATYo_0_1G14560 and At1g27680) or (ATYo_0_5G47340 and At1g27680)

3. starch synthase, EC 2.4.1.21
   H2O, water + ADP-Glucose -> Adenosine 5-diphosphate + H+, proton + Starch, X+1 glucose units  (chloroplast)
   Genes: ATYo_0_3G10200 or ATYo_0_5G31020

4. starch synthase, EC 2.4.1.21
   ADP-Glucose + Starch, X+1 glucose units -> Adenosine 5-diphosphate + H+, proton + Starch, X+2 glucose units  (chloroplast)
   Genes: ATYo_0_3G10200 or ATYo_0_5G31020

5. starch synthase, EC 2.4.1.21
   ADP-Glucose + Starch, X+2 glucose units -> Adenosine 5-diphosphate + H+, proton + Starch, X+3 glucose units  (chloroplast)
   Genes: ATYo_0_3G10200 or ATYo_0_5G31020

Genes: ATYo_0_5G50690, ATYo_0_1G14560, ATYo_0_2G21240, ATYo_0_5G26790, ATYo_0_5G47340, At1g27680, ATYo_0_3G10200, ATYo_0_5G31020

Subsystem: starch synthesis